anaerobic energy metabolism (invertebrates, cytosol) in an organism or community that the file does not name
Subsystem of miBC2022_Adlercreutzia_murintestinalis_DSM112345-draft (thh32/MiMiC2), a genome-scale metabolic model of an organism or community that the file does not name. It holds 16 reactions and 5 genes.

- H+ + ADP + Phosphoenolpyruvate → Pyruvate + ATP in the cytosol. ATP:pyruvate 2-O-phosphotransferase (EC 2.7.1.40), encoded by NODE_12_length_66642_cov_15.469842_35276_33909.
- 2-Oxoglutarate + L-Aspartate ⇌ L-Glutamate + Oxaloacetate in the cytosol. L-Aspartate:2-oxoglutarate aminotransferase (EC 2.6.1.1), encoded by NODE_23_length_30462_cov_14.900444_18678_17551.
- 2-Oxoglutarate + L-Phenylalanine ⇌ L-Glutamate + Phenylpyruvate in the cytosol. L-Phenylalanine:2-oxoglutarate aminotransferase (EC 2.6.1.1, 2.6.1.57, 2.6.1.27), encoded by NODE_12_length_66642_cov_15.469842_31195_32427 or NODE_23_length_30462_cov_14.900444_18678_17551 or NODE_4_length_115704_cov_15.008121_91026_92030.
- 2-Oxoglutarate + L-Tyrosine ⇌ L-Glutamate + p-hydroxyphenylpyruvate in the cytosol. L-Tyrosine:2-oxoglutarate aminotransferase (EC 2.6.1.1), encoded by NODE_23_length_30462_cov_14.900444_18678_17551 or NODE_4_length_115704_cov_15.008121_91026_92030.
- 2-Oxoglutarate + L-Cysteine ⇌ L-Glutamate + Mercaptopyruvate in the cytosol. L-Cysteine:2-oxoglutarate aminotransferase (EC 2.6.1.1), encoded by NODE_23_length_30462_cov_14.900444_18678_17551.
- 2-Oxoglutarate + L-Cysteate ⇌ L-Glutamate + 3-Sulfopyruvate in the cytosol. L-Cysteate:2-oxoglutarate aminotransferase (EC 2.6.1.1), encoded by NODE_23_length_30462_cov_14.900444_18678_17551.
- 2-Oxoglutarate + 3-Sulfinoalanine ⇌ L-Glutamate + 3-Sulfinopyruvate in the cytosol. 3-Sulfino-L-alanine:2-oxoglutarate aminotransferase (EC 2.6.1.1), encoded by NODE_23_length_30462_cov_14.900444_18678_17551.
- 2-Oxoglutarate + (2S,4R)-2-amino-4-hydroxypentanedioate ⇌ L-Glutamate + (2R)-2-hydroxy-4-oxopentanedioate in the cytosol. L-erythro-4-Hydroxyglutamate:2-oxoglutarate aminotransferase (EC 2.6.1.1), encoded by NODE_23_length_30462_cov_14.900444_18678_17551.
- L-Alanine ⇌ D-Alanine in the cytosol. alanine racemase (EC 5.1.1.1), encoded by NODE_2_length_128759_cov_15.094683_78987_80102.
- H+ + Phosphoenolpyruvate + GDP → Pyruvate + GTP in the cytosol. GTP:pyruvate 2-O-phosphotransferase (EC 2.7.1.40), encoded by NODE_12_length_66642_cov_15.469842_35276_33909.
- H+ + Phosphoenolpyruvate + CDP → Pyruvate + CTP in the cytosol. CTP:pyruvate 2-O-phosphotransferase (EC 2.7.1.40), encoded by NODE_12_length_66642_cov_15.469842_35276_33909.
- H+ + UDP + Phosphoenolpyruvate → Pyruvate + UTP in the cytosol. UTP:pyruvate 2-O-phosphotransferase (EC 2.7.1.40), encoded by NODE_12_length_66642_cov_15.469842_35276_33909.
- H+ + Phosphoenolpyruvate + IDP → Pyruvate + ITP in the cytosol. ITP:pyruvate 2-O-phosphotransferase (EC 2.7.1.40), encoded by NODE_12_length_66642_cov_15.469842_35276_33909.
- H+ + Phosphoenolpyruvate + dADP → Pyruvate + dATP in the cytosol. dATP:pyruvate 2-O-phosphotransferase (EC 2.7.1.40), encoded by NODE_12_length_66642_cov_15.469842_35276_33909.
- H+ + Phosphoenolpyruvate + dGDP → Pyruvate + dGTP in the cytosol. dGTP:pyruvate 2-O-phosphotransferase (EC 2.7.1.40), encoded by NODE_12_length_66642_cov_15.469842_35276_33909.
- H+ + Phosphoenolpyruvate + NDP → Pyruvate + NTP in the cytosol. NTP:pyruvate O2-phosphotransferase (EC 2.7.1.40), encoded by NODE_12_length_66642_cov_15.469842_35276_33909.

Genes: NODE_12_length_66642_cov_15.469842_35276_33909, NODE_23_length_30462_cov_14.900444_18678_17551, NODE_2_length_128759_cov_15.094683_78987_80102, NODE_12_length_66642_cov_15.469842_31195_32427, NODE_4_length_115704_cov_15.008121_91026_92030